trehalose degradation I (low osmolarity) in an organism or community that the file does not name
Subsystem of ecoli_k12 (kshitijtandon/fisabio-gapseq-workshop), a genome-scale metabolic model of an organism or community that the file does not name. It holds 5 reactions and 3 genes.

reaction | equation | compartment | EC | gene rule | PMID
rxn00606_c0: alpha,alpha-Trehalose-6-phosphate phosphoglucohydrolase | H2O + Trehalose 6-phosphate → D-Glucose + D-glucose-6-phosphate | cytosol | 3.2.1.93 | NP_418660.1 | -
rxn00216_c0: ATP:D-glucose 6-phosphotransferase | D-Glucose + ATP → H+ + ADP + D-glucose-6-phosphate | cytosol | 2.7.1.1, 2.7.1.2 | NP_414928.2 or NP_415637.1 | -
rxn15074_c0: R06113 | H2O + Trehalose 6-phosphate → beta-D-Glucose + beta-D-Glucose 6-phosphate | cytosol | 3.2.1.93 | NP_418660.1 | -
rxn01169_c0: ATP:beta-D-glucose 6-phosphotransferase | beta-D-Glucose + ATP → H+ + ADP + beta-D-Glucose 6-phosphate | cytosol | 2.7.1.1, 2.7.1.2 | NP_414928.2 or NP_415637.1 | -
rxn15249_c0: ATP:alpha-D-glucose 6-phosphotransferase | ATP + ALPHA-D-GLUCOSE → H+ + ADP + 6-O-phosphonato-alpha-D-glucopyranose | cytosol | 2.7.1.1, 2.7.1.2 | NP_414928.2 or NP_415637.1 | -

Genes: NP_414928.2, NP_415637.1, NP_418660.1